A KEGG organism pathway
Organism: Chryseobacterium camelliae (Prokaryotes > Bacteria > Bacteroidota > Chryseobacterium)
Projected from a reference pathway through KEGG orthologs, so not all of it need apply to this organism.

[Reaction sequence 1]
1. L-Glutamate => L-Glutamyl-tRNA(Glu). tRNA(Glu) + L-Glutamate + ATP <=> L-Glutamyl-tRNA(Glu) + Diphosphate + AMP (R05578, EC 6.1.1.17, 6.1.1.24). Catalysed by glutamyl-tRNA synthetase: gltX (PFY12_07615).
2. L-Glutamyl-tRNA(Glu) => (S)-4-Amino-5-oxopentanoate. L-Glutamyl-tRNA(Glu) + NADPH + H+ <=> (S)-4-Amino-5-oxopentanoate + tRNA(Glu) + NADP+ (R04109, EC 1.2.1.70). Catalysed by glutamyl-tRNA reductase: hemA (PFY12_10230).
3. (S)-4-Amino-5-oxopentanoate => 5-Aminolevulinate. 5-Aminolevulinate <=> (S)-4-Amino-5-oxopentanoate (R02272, EC 5.4.3.8). Catalysed by glutamate-1-semialdehyde 2,1-aminomutase: hemL (PFY12_04780).
4. 5-Aminolevulinate => Porphobilinogen. 2 5-Aminolevulinate <=> Porphobilinogen + 2 H2O (R00036, EC 4.2.1.24). Catalysed by porphobilinogen synthase: hemB (PFY12_05145).
5. Porphobilinogen => Hydroxymethylbilane. 4 Porphobilinogen + H2O <=> Hydroxymethylbilane + 4 Ammonia (R00084, EC 2.5.1.61). Catalysed by hydroxymethylbilane synthase: hemC (PFY12_10225).
6. Hydroxymethylbilane => Uroporphyrinogen III. Hydroxymethylbilane <=> Uroporphyrinogen III + H2O (R03165, EC 4.2.1.75). Catalysed by uroporphyrinogen-III synthase: PFY12_10210, PFY12_10545.
7. Uroporphyrinogen III => Coproporphyrinogen III. Uroporphyrinogen III <=> Coproporphyrinogen III + 4 CO2 (R03197, EC 4.1.1.37). Catalysed by uroporphyrinogen decarboxylase: hemE (PFY12_10205).
8. Coproporphyrinogen III => Protoporphyrinogen IX. Coproporphyrinogen III + 2 S-Adenosyl-L-methionine <=> Protoporphyrinogen IX + 2 CO2 + 2 L-Methionine + 2 5'-Deoxyadenosine (R06895, EC 1.3.98.3). Catalysed by oxygen-independent coproporphyrinogen III oxidase: hemN (PFY12_00310).
9. Protoporphyrinogen IX => Protoporphyrin. Protoporphyrinogen IX + 3 Acceptor <=> Protoporphyrin + 3 Reduced acceptor (R12605, EC 1.3.99.-). Catalysed by protoporphyrinogen IX oxidase: PFY12_15545.
10. Protoporphyrin => Heme. Protoporphyrin + Fe2+ <=> Heme + 2 H+ (R00310, EC 4.98.1.1). Catalysed by protoporphyrin/coproporphyrin ferrochelatase: hemH (PFY12_06235).

[Reaction sequence 2]
1. UMP <=> UDP. ATP + UMP <=> ADP + UDP (R00158, EC 2.7.4.22). Catalysed by uridylate kinase: pyrH (PFY12_01740).
2. UDP <=> UTP. ATP + UDP <=> ADP + UTP (R00156, EC 2.7.4.6). Catalysed by nucleoside-diphosphate kinase: PFY12_00875.
3. UTP => CTP. ATP + UTP + Ammonia <=> ADP + Orthophosphate + CTP (R00571, EC 6.3.4.2). Catalysed by CTP synthase: PFY12_06655. Alternatively: ATP + UTP + L-Glutamine + H2O <=> ADP + Orthophosphate + CTP + L-Glutamate (R00573, EC 6.3.4.2). Catalysed by CTP synthase: PFY12_06655.
4. CTP <=> CDP. ATP + CDP <=> ADP + CTP (R00570, EC 2.7.4.6). Catalysed by nucleoside-diphosphate kinase: PFY12_00875.

[Reaction sequence 3]
1. L-Aspartate => Iminoaspartate. L-Aspartate + Oxygen <=> Iminoaspartate + Hydrogen peroxide (R00481, EC 1.4.3.16). Catalysed by L-aspartate oxidase: nadB (PFY12_10750).
2. Iminoaspartate => Quinolinate. Quinolinate + 2 H2O + Orthophosphate <=> Iminoaspartate + Glycerone phosphate (R04292, EC 2.5.1.72). Catalysed by quinolinate synthase: nadA (PFY12_06295).
3. Quinolinate => Nicotinate D-ribonucleotide. Nicotinate D-ribonucleotide + Diphosphate + CO2 <=> Quinolinate + 5-Phospho-alpha-D-ribose 1-diphosphate (R03348, EC 2.4.2.19). Catalysed by nicotinate-nucleotide pyrophosphorylase (carboxylating): nadC (PFY12_10740).
4. Nicotinate D-ribonucleotide => Deamino-NAD+. ATP + Nicotinate D-ribonucleotide <=> Diphosphate + Deamino-NAD+ (R03005, EC 2.7.7.18). Catalysed by nicotinate-nucleotide adenylyltransferase: nadD (PFY12_11425).
5. Deamino-NAD+ => NAD+. ATP + Deamino-NAD+ + Ammonia <=> AMP + Diphosphate + NAD+ (R00189, EC 6.3.1.5). Catalysed by NAD+ synthase: nadE (PFY12_04920).

[Reaction sequence 4]
1. Pantothenate => D-4'-Phosphopantothenate. ATP + Pantothenate <=> ADP + D-4'-Phosphopantothenate (R03018, EC 2.7.1.33). Catalysed by type III pantothenate kinase: PFY12_10300.
2. D-4'-Phosphopantothenate => (R)-4'-Phosphopantothenoyl-L-cysteine. CTP + D-4'-Phosphopantothenate + L-Cysteine <=> CMP + Diphosphate + (R)-4'-Phosphopantothenoyl-L-cysteine (R04231, EC 6.3.2.5). Catalysed by phosphopantothenoylcysteine decarboxylase / phosphopantothenate---cysteine ligase: coaBC (PFY12_08690).
3. (R)-4'-Phosphopantothenoyl-L-cysteine => Pantetheine 4'-phosphate. (R)-4'-Phosphopantothenoyl-L-cysteine <=> Pantetheine 4'-phosphate + CO2 (R03269, EC 4.1.1.36). Catalysed by phosphopantothenoylcysteine decarboxylase / phosphopantothenate---cysteine ligase: coaBC.
4. Pantetheine 4'-phosphate => Dephospho-CoA. ATP + Pantetheine 4'-phosphate <=> Diphosphate + Dephospho-CoA (R03035, EC 2.7.7.3). Catalysed by pantetheine-phosphate adenylyltransferase: coaD (PFY12_12315).
5. Dephospho-CoA => CoA. ATP + Dephospho-CoA <=> ADP + CoA (R00130, EC 2.7.1.24). Catalysed by dephospho-CoA kinase: coaE (PFY12_07145).

[Reaction sequence 5]
1. Pimeloyl-[acyl-carrier protein] => 8-Amino-7-oxononanoate. Pimeloyl-[acyl-carrier protein] + L-Alanine <=> 8-Amino-7-oxononanoate + Acyl-carrier protein + CO2 (R10124, EC 2.3.1.47). Catalysed by 8-amino-7-oxononanoate synthase: PFY12_02175.
2. New starting compound: Pimeloyl-CoA => 8-Amino-7-oxononanoate. Pimeloyl-CoA + L-Alanine <=> 8-Amino-7-oxononanoate + CoA + CO2 (R03210, EC 2.3.1.47). Catalysed by 8-amino-7-oxononanoate synthase: PFY12_02175.
3. 8-Amino-7-oxononanoate => 7,8-Diaminononanoate. S-Adenosyl-L-methionine + 8-Amino-7-oxononanoate <=> S-Adenosyl-4-methylthio-2-oxobutanoate + 7,8-Diaminononanoate (R03231, EC 2.6.1.62). Catalysed by adenosylmethionine---8-amino-7-oxononanoate aminotransferase: bioA (PFY12_02190).
4. 7,8-Diaminononanoate => Dethiobiotin. ATP + 7,8-Diaminononanoate + CO2 <=> ADP + Orthophosphate + Dethiobiotin (R03182, EC 6.3.3.3). Catalysed by dethiobiotin synthetase: bioD (PFY12_02180).
5. Dethiobiotin => Biotin. Dethiobiotin + Sulfur donor + 2 S-Adenosyl-L-methionine + 2 e- + 2 H+ <=> Biotin + 2 L-Methionine + 2 5'-Deoxyadenosine (R01078, EC 2.8.1.6). Catalysed by biotin synthase: bioB (PFY12_02185).

[Reaction sequence 6]
1. IMP => N6-(1,2-Dicarboxyethyl)-AMP. GTP + IMP + L-Aspartate <=> GDP + Orthophosphate + N6-(1,2-Dicarboxyethyl)-AMP (R01135, EC 6.3.4.4). Catalysed by adenylosuccinate synthase: PFY12_14070.
2. N6-(1,2-Dicarboxyethyl)-AMP => AMP. N6-(1,2-Dicarboxyethyl)-AMP <=> Fumarate + AMP (R01083, EC 4.3.2.2). Catalysed by adenylosuccinate lyase: purB (PFY12_03550).
3. AMP => ADP. ATP + AMP <=> 2 ADP (R00127, EC 2.7.4.3). Catalysed by adenylate kinase: PFY12_14055.
4. ADP => ATP. ATP + NDP <=> ADP + Nucleoside triphosphate (R00331, EC 2.7.4.6). Catalysed by nucleoside-diphosphate kinase: PFY12_00875.

[Reaction sequence 7]
1. Octanoyl-[acp] => [Lipoyl-carrier protein E2]-N6-octanoyl-L-lysine. Octanoyl-[acp] + Lipoyl-carrier protein E2 <=> [Lipoyl-carrier protein E2]-N6-octanoyl-L-lysine + Acyl-carrier protein (R12427, EC 2.3.1.181). Catalysed by lipoyl(octanoyl) transferase: lipB (PFY12_15685).
2. [Lipoyl-carrier protein E2]-N6-octanoyl-L-lysine => Enzyme N6-(dihydrolipoyl)lysine. [Lipoyl-carrier protein E2]-N6-octanoyl-L-lysine + [Fe-S] cluster scaffold protein carrying a [4Fe-4S]2+ cluster + 2 S-Adenosyl-L-methionine + 2 Reduced [2Fe-2S] ferredoxin + 8 H+ <=> Enzyme N6-(dihydrolipoyl)lysine + [Fe-S] cluster scaffold protein + 2 Hydrogen sulfide + 4 Fe2+ + 2 L-Methionine + 2 5'-Deoxyadenosine + 2 Oxidized [2Fe-2S] ferredoxin (R12423, EC 2.8.1.8). Catalysed by lipoyl synthase: lipA (PFY12_14220).
3. From the substrate of step 1: Octanoyl-[acp] => [Glycine cleavage system H]-N6-octanoyl-L-lysine. Octanoyl-[acp] + Glycine cleavage system H <=> [Glycine cleavage system H]-N6-octanoyl-L-lysine + Acyl-carrier protein (R12428, EC 2.3.1.181). Catalysed by lipoyl(octanoyl) transferase: lipB.
4. [Glycine cleavage system H]-N6-octanoyl-L-lysine => Dihydrolipoylprotein. [Glycine cleavage system H]-N6-octanoyl-L-lysine + [Fe-S] cluster scaffold protein carrying a [4Fe-4S]2+ cluster + 2 S-Adenosyl-L-methionine + 2 Reduced [2Fe-2S] ferredoxin + 8 H+ <=> Dihydrolipoylprotein + [Fe-S] cluster scaffold protein + 2 Hydrogen sulfide + 4 Fe2+ + 2 L-Methionine + 2 5'-Deoxyadenosine + 2 Oxidized [2Fe-2S] ferredoxin (R12424, EC 2.8.1.8). Catalysed by lipoyl synthase: lipA.

[Reaction sequence 8 (genes listed for only part of it)]
1. GTP => 2,5-Diamino-6-(5-phospho-D-ribosylamino)pyrimidin-4(3H)-one. GTP + 4 H2O <=> Formate + 2,5-Diamino-6-(5-phospho-D-ribosylamino)pyrimidin-4(3H)-one + 2 Orthophosphate (R00425, EC 3.5.4.25). Catalysed by GTP cyclohydrolase II: ribA (PFY12_11655); 3,4-dihydroxy 2-butanone 4-phosphate synthase / GTP cyclohydrolase II: ribB (PFY12_06200).
2. 2,5-Diamino-6-(5-phospho-D-ribosylamino)pyrimidin-4(3H)-one => 5-Amino-6-(5'-phosphoribosylamino)uracil. 2,5-Diamino-6-(5-phospho-D-ribosylamino)pyrimidin-4(3H)-one + H2O <=> 5-Amino-6-(5'-phosphoribosylamino)uracil + Ammonia (R03459, EC 3.5.4.26). Catalysed by diaminohydroxyphosphoribosylaminopyrimidine deaminase / 5-amino-6-(5-phosphoribosylamino)uracil reductase: ribD (PFY12_12565).
3. 5-Amino-6-(5'-phosphoribosylamino)uracil => 5-Amino-6-(5'-phospho-D-ribitylamino)uracil. 5-Amino-6-(5'-phospho-D-ribitylamino)uracil + NADP+ <=> 5-Amino-6-(5'-phosphoribosylamino)uracil + NADPH + H+ (R03458, EC 1.1.1.193). Catalysed by diaminohydroxyphosphoribosylaminopyrimidine deaminase / 5-amino-6-(5-phosphoribosylamino)uracil reductase: ribD.
4. 5-Amino-6-(5'-phospho-D-ribitylamino)uracil => 5-Amino-6-(1-D-ribitylamino)uracil. Reaction R07280. No gene is listed for this step.
5. New starting compound: D-Ribulose 5-phosphate => L-3,4-Dihydroxybutan-2-one 4-phosphate. D-Ribulose 5-phosphate <=> L-3,4-Dihydroxybutan-2-one 4-phosphate + Formate (R07281, EC 4.1.99.12). Catalysed by 3,4-dihydroxy 2-butanone 4-phosphate synthase: ribB (PFY12_06800); 3,4-dihydroxy 2-butanone 4-phosphate synthase / GTP cyclohydrolase II: ribB.
6. 5-Amino-6-(1-D-ribitylamino)uracil + L-3,4-Dihydroxybutan-2-one 4-phosphate => 6,7-Dimethyl-8-(D-ribityl)lumazine. 5-Amino-6-(1-D-ribitylamino)uracil + L-3,4-Dihydroxybutan-2-one 4-phosphate <=> 6,7-Dimethyl-8-(D-ribityl)lumazine + 2 H2O + Orthophosphate (R04457, EC 2.5.1.78). Catalysed by 6,7-dimethyl-8-ribityllumazine synthase: ribH (PFY12_10150).
7. 6,7-Dimethyl-8-(D-ribityl)lumazine => Riboflavin. 2 6,7-Dimethyl-8-(D-ribityl)lumazine <=> Riboflavin + 5-Amino-6-(1-D-ribitylamino)uracil (R00066, EC 2.5.1.9). Catalysed by riboflavin synthase: PFY12_07515.
8. Riboflavin => FMN. ATP + Riboflavin <=> ADP + FMN (R00549, EC 2.7.1.26). Catalysed by riboflavin kinase / FMN adenylyltransferase: PFY12_02415.
9. FMN => FAD. ATP + FMN <=> Diphosphate + FAD (R00161, EC 2.7.7.2). Catalysed by riboflavin kinase / FMN adenylyltransferase: PFY12_02415.

[Reaction sequence 9 (genes listed for only part of it)]
1. Malonyl-[acyl-carrier protein] => Malonyl-[acp] methyl ester. Reaction R09543. No gene is listed for this step.
2. Malonyl-[acp] methyl ester => 3-Ketoglutaryl-[acp] methyl ester. Malonyl-[acp] methyl ester + Malonyl-[acyl-carrier protein] <=> 3-Ketoglutaryl-[acp] methyl ester + CO2 + Acyl-carrier protein (R10115, EC 2.3.1.179, 2.3.1.41). Catalysed by 3-oxoacyl-[acyl-carrier-protein] synthase I: PFY12_08150; 3-oxoacyl-[acyl-carrier-protein] synthase II: fabF (PFY12_07095), PFY12_08085, fabF (PFY12_10470).
3. 3-Ketoglutaryl-[acp] methyl ester => 3-Hydroxyglutaryl-[acp] methyl ester. 3-Ketoglutaryl-[acp] methyl ester + NADPH + H+ <=> 3-Hydroxyglutaryl-[acp] methyl ester + NADP+ (R10116, EC 1.1.1.100). Catalysed by 3-oxoacyl-[acyl-carrier protein] reductase: fabG (PFY12_08155), fabG (PFY12_09490).
4. 3-Hydroxyglutaryl-[acp] methyl ester => Enoylglutaryl-[acp] methyl ester. 3-Hydroxyglutaryl-[acp] methyl ester <=> Enoylglutaryl-[acp] methyl ester + H2O (R10117, EC 4.2.1.59). Catalysed by 3-hydroxyacyl-[acyl-carrier-protein] dehydratase: PFY12_08115.
5. Enoylglutaryl-[acp] methyl ester => Glutaryl-[acp] methyl ester. Enoylglutaryl-[acp] methyl ester + NADPH + H+ <=> Glutaryl-[acp] methyl ester + NADP+ (R10118, EC 1.3.1.10). Catalysed by enoyl-[acyl-carrier protein] reductase I: PFY12_01310.
6. Glutaryl-[acp] methyl ester => 3-Ketopimeloyl-[acp] methyl ester. Glutaryl-[acp] methyl ester + Malonyl-[acyl-carrier protein] <=> 3-Ketopimeloyl-[acp] methyl ester + CO2 + Acyl-carrier protein (R10119, EC 2.3.1.179, 2.3.1.41). Catalysed by 3-oxoacyl-[acyl-carrier-protein] synthase I: PFY12_08150; 3-oxoacyl-[acyl-carrier-protein] synthase II: fabF, PFY12_08085.
7. 3-Ketopimeloyl-[acp] methyl ester => 3-Hydroxypimeloyl-[acp] methyl ester. 3-Ketopimeloyl-[acp] methyl ester + NADPH + H+ <=> 3-Hydroxypimeloyl-[acp] methyl ester + NADP+ (R10120, EC 1.1.1.100). Catalysed by 3-oxoacyl-[acyl-carrier protein] reductase: fabG.
8. 3-Hydroxypimeloyl-[acp] methyl ester => Enoylpimeloyl-[acp] methyl ester. 3-Hydroxypimeloyl-[acp] methyl ester <=> Enoylpimeloyl-[acp] methyl ester + H2O (R10121, EC 4.2.1.59). Catalysed by 3-hydroxyacyl-[acyl-carrier-protein] dehydratase: PFY12_08115.
9. Enoylpimeloyl-[acp] methyl ester => Pimeloyl-[acyl-carrier protein] methyl ester. Enoylpimeloyl-[acp] methyl ester + NADPH + H+ <=> Pimeloyl-[acyl-carrier protein] methyl ester + NADP+ (R10122, EC 1.3.1.10). Catalysed by enoyl-[acyl-carrier protein] reductase I: PFY12_01310.
10. Pimeloyl-[acyl-carrier protein] methyl ester => Pimeloyl-[acyl-carrier protein]. Reaction R09725. No gene is listed for this step.

[Reaction sequence 10 (genes listed for only part of it)]
1. GTP => 2,5-Diamino-6-(5-phospho-D-ribosylamino)pyrimidin-4(3H)-one. Reaction R00425 (ribA, ribB), as in step 1 of reaction sequence 8.
2. 2,5-Diamino-6-(5-phospho-D-ribosylamino)pyrimidin-4(3H)-one => Dihydroneopterin phosphate. Reaction R11072. No gene is listed for this step.
3. Dihydroneopterin phosphate => 7,8-Dihydroneopterin. Reaction R04621. No gene is listed for this step.
4. 7,8-Dihydroneopterin => 6-(Hydroxymethyl)-7,8-dihydropterin. 7,8-Dihydroneopterin <=> Glycolaldehyde + 6-(Hydroxymethyl)-7,8-dihydropterin (R03504, EC 4.1.2.25). Catalysed by 7,8-dihydroneopterin aldolase/epimerase/oxygenase: folB (PFY12_06300).
5. 6-(Hydroxymethyl)-7,8-dihydropterin => 6-Hydroxymethyl-7,8-dihydropterin diphosphate. ATP + 6-(Hydroxymethyl)-7,8-dihydropterin <=> AMP + 6-Hydroxymethyl-7,8-dihydropterin diphosphate (R03503, EC 2.7.6.3). Catalysed by 2-amino-4-hydroxy-6-hydroxymethyldihydropteridine diphosphokinase: folK (PFY12_06175).
6. From the product of step 4: 6-(Hydroxymethyl)-7,8-dihydropterin => Dihydropteroate. 6-(Hydroxymethyl)-7,8-dihydropterin + 4-Aminobenzoate <=> Dihydropteroate + H2O (R03066, EC 2.5.1.15). Catalysed by dihydropteroate synthase: folP (PFY12_15070).
7. From the product of step 5: 6-Hydroxymethyl-7,8-dihydropterin diphosphate => Dihydropteroate. 6-Hydroxymethyl-7,8-dihydropterin diphosphate + 4-Aminobenzoate <=> Diphosphate + Dihydropteroate (R03067, EC 2.5.1.15). Catalysed by dihydropteroate synthase: folP.
8. Dihydropteroate => Dihydrofolate. ATP + Dihydropteroate + L-Glutamate <=> ADP + Orthophosphate + Dihydrofolate (R02237, EC 6.3.2.12, 6.3.2.17). Catalysed by dihydrofolate synthase / folylpolyglutamate synthase: PFY12_09650.
9. Dihydrofolate <=> Tetrahydrofolate. Tetrahydrofolate + NAD+ <=> Dihydrofolate + NADH + H+ (R00936, EC 1.5.1.3). Catalysed by dihydrofolate reductase: PFY12_12295. Alternatively: Tetrahydrofolate + NADP+ <=> Dihydrofolate + NADPH + H+ (R00939, EC 1.5.1.3). Catalysed by dihydrofolate reductase: PFY12_12295.

[Reaction sequence 11 (genes listed for only part of it)]
1. Sulfur-carrier protein => Adenylyl-[sulfur-carrier protein]. Reaction R07459. No gene is listed for this step.
2. Adenylyl-[sulfur-carrier protein] => Thiocarboxy-[sulfur-carrier protein]. Reaction R07461. No gene is listed for this step.
3. New starting compound: L-Tyrosine => Iminoglycine. L-Tyrosine + S-Adenosyl-L-methionine + Reduced acceptor <=> Iminoglycine + 4-Cresol + 5'-Deoxyadenosine + L-Methionine + Acceptor (R10246, EC 4.1.99.19). Catalysed by 2-iminoacetate synthase: thiH (PFY12_08325).
4. 1-Deoxy-D-xylulose 5-phosphate + Iminoglycine + Thiocarboxy-[sulfur-carrier protein] => 2-[(2R,5Z)-2-Carboxy-4-methylthiazol-5(2H)-ylidene]ethyl phosphate. 1-Deoxy-D-xylulose 5-phosphate + Iminoglycine + Thiocarboxy-[sulfur-carrier protein] <=> 2-[(2R,5Z)-2-Carboxy-4-methylthiazol-5(2H)-ylidene]ethyl phosphate + Sulfur-carrier protein + 2 H2O (R10247, EC 2.8.1.10). Catalysed by thiazole synthase: PFY12_08330.
5. 2-[(2R,5Z)-2-Carboxy-4-methylthiazol-5(2H)-ylidene]ethyl phosphate => 2-(2-Carboxy-4-methylthiazol-5-yl)ethyl phosphate. Reaction R09977. No gene is listed for this step.
6. New starting compound: Aminoimidazole ribotide => 4-Amino-2-methyl-5-(phosphooxymethyl)pyrimidine. Aminoimidazole ribotide + S-Adenosyl-L-methionine <=> 4-Amino-2-methyl-5-(phosphooxymethyl)pyrimidine + 5'-Deoxyadenosine + L-Methionine + Formate + CO (R03472, EC 4.1.99.17). Catalysed by phosphomethylpyrimidine synthase: thiC (PFY12_08350).
7. 4-Amino-2-methyl-5-(phosphooxymethyl)pyrimidine => 4-Amino-5-hydroxymethyl-2-methylpyrimidine diphosphate. ATP + 4-Amino-2-methyl-5-(phosphooxymethyl)pyrimidine <=> ADP + 4-Amino-5-hydroxymethyl-2-methylpyrimidine diphosphate (R04509, EC 2.7.4.7). Catalysed by hydroxymethylpyrimidine/phosphomethylpyrimidine kinase: PFY12_08340.
8. 4-Amino-5-hydroxymethyl-2-methylpyrimidine diphosphate + 2-(2-Carboxy-4-methylthiazol-5-yl)ethyl phosphate => Thiamin monophosphate. 4-Amino-5-hydroxymethyl-2-methylpyrimidine diphosphate + 2-(2-Carboxy-4-methylthiazol-5-yl)ethyl phosphate <=> Thiamin monophosphate + Diphosphate + CO2 (R10712, EC 2.5.1.3). Catalysed by thiamine-phosphate pyrophosphorylase: thiE (PFY12_08335), PFY12_08345.
9. Thiamin monophosphate => Thiamin diphosphate. ATP + Thiamin monophosphate <=> ADP + Thiamin diphosphate (R00617, EC 2.7.4.16). Catalysed by thiamine-monophosphate kinase: thiL (PFY12_09860).

[Reaction sequence 12 (genes listed for only part of it)]
1. Chorismate <=> Isochorismate. Reaction R01717. No gene is listed for this step.
2. Isochorismate => 2-Succinyl-5-enolpyruvyl-6-hydroxy-3-cyclohexene-1-carboxylate. Reaction R08165. No gene is listed for this step.
3. 2-Succinyl-5-enolpyruvyl-6-hydroxy-3-cyclohexene-1-carboxylate => (1R,6R)-6-Hydroxy-2-succinylcyclohexa-2,4-diene-1-carboxylate. Reaction R08166. No gene is listed for this step.
4. (1R,6R)-6-Hydroxy-2-succinylcyclohexa-2,4-diene-1-carboxylate => 2-Succinylbenzoate. Reaction R04031. No gene is listed for this step.
5. 2-Succinylbenzoate => 2-Succinylbenzoyl-CoA. ATP + 2-Succinylbenzoate + CoA <=> AMP + Diphosphate + 2-Succinylbenzoyl-CoA (R04030, EC 6.2.1.26). Catalysed by o-succinylbenzoate---CoA ligase: PFY12_06570.
6. 2-Succinylbenzoyl-CoA => 1,4-Dihydroxy-2-naphthoyl-CoA. 2-Succinylbenzoyl-CoA <=> 1,4-Dihydroxy-2-naphthoyl-CoA + H2O (R07263, EC 4.1.3.36). Catalysed by naphthoate synthase: PFY12_02545.
7. 1,4-Dihydroxy-2-naphthoyl-CoA => 1,4-Dihydroxy-2-naphthoate. 1,4-Dihydroxy-2-naphthoyl-CoA + H2O <=> 1,4-Dihydroxy-2-naphthoate + CoA (R07262, EC 3.1.2.28). Catalysed by 1,4-dihydroxy-2-naphthoyl-CoA hydrolase: PFY12_04480.
8. 1,4-Dihydroxy-2-naphthoate + all-trans-Polyprenyl diphosphate => Demethylmenaquinol. all-trans-Polyprenyl diphosphate + 1,4-Dihydroxy-2-naphthoate <=> Demethylmenaquinol + Diphosphate + CO2 (R10757, EC 2.5.1.74). Catalysed by 1,4-dihydroxy-2-naphthoate polyprenyltransferase: menA (PFY12_02540).
9. Demethylmenaquinol => Menaquinol. Demethylmenaquinol + S-Adenosyl-L-methionine <=> Menaquinol + S-Adenosyl-L-homocysteine (R09736, EC 2.1.1.163). Catalysed by demethylmenaquinone methyltransferase / 2-methoxy-6-polyprenyl-1,4-benzoquinol methylase: ubiE (PFY12_15845).

[Reaction sequence 13 (genes listed for only part of it)]
1. L-Valine <=> 3-Methyl-2-oxobutanoic acid. L-Valine + 2-Oxoglutarate <=> 3-Methyl-2-oxobutanoic acid + L-Glutamate (R01214, EC 2.6.1.42). Catalysed by branched-chain amino acid aminotransferase: PFY12_00910.
2. 3-Methyl-2-oxobutanoic acid => 2-Dehydropantoate. 5,10-Methylenetetrahydrofolate + 3-Methyl-2-oxobutanoic acid + H2O <=> Tetrahydrofolate + 2-Dehydropantoate (R01226, EC 2.1.2.11). Catalysed by 3-methyl-2-oxobutanoate hydroxymethyltransferase: panB (PFY12_08375).
3. 2-Dehydropantoate => (R)-Pantoate. Reaction R02472. No gene is listed for this step.
4. New starting compound: L-Aspartate => beta-Alanine. L-Aspartate <=> beta-Alanine + CO2 (R00489, EC 4.1.1.11). Catalysed by aspartate 1-decarboxylase: PFY12_05760.
5. (R)-Pantoate + beta-Alanine => Pantothenate. ATP + (R)-Pantoate + beta-Alanine <=> AMP + Diphosphate + Pantothenate (R02473, EC 6.3.2.1). Catalysed by pantoate--beta-alanine ligase: panC (PFY12_13100).

[Reaction sequence 14 (genes listed for only part of it)]
1. Tetrahydrofolate => 5,10-Methylenetetrahydrofolate. 5,10-Methylenetetrahydrofolate + Glycine + H2O <=> Tetrahydrofolate + L-Serine (R00945, EC 2.1.2.1). Catalysed by glycine hydroxymethyltransferase: PFY12_05525.
2. 5,10-Methylenetetrahydrofolate <=> 5,10-Methenyltetrahydrofolate. 5,10-Methylenetetrahydrofolate + NADP+ <=> 5,10-Methenyltetrahydrofolate + NADPH (R01220, EC 1.5.1.5). Catalysed by methylenetetrahydrofolate dehydrogenase (NADP+) / methenyltetrahydrofolate cyclohydrolase: PFY12_08530.
3. 5,10-Methenyltetrahydrofolate <=> 10-Formyltetrahydrofolate. 5,10-Methenyltetrahydrofolate + H2O <=> 10-Formyltetrahydrofolate + H+ (R01655, EC 3.5.4.9). Catalysed by methylenetetrahydrofolate dehydrogenase (NADP+) / methenyltetrahydrofolate cyclohydrolase: PFY12_08530.
4. 10-Formyltetrahydrofolate => Tetrahydrofolate. Reaction R00943. No gene is listed for this step.

[Further reactions]
  2-Methoxy-6-all-trans-polyprenyl-1,4-benzoquinol => 5-Methoxy-2-methyl-3-(all-trans-polyprenyl)benzene-1,4-diol. S-Adenosyl-L-methionine + 2-Methoxy-6-all-trans-polyprenyl-1,4-benzoquinol <=> S-Adenosyl-L-homocysteine + 5-Methoxy-2-methyl-3-(all-trans-polyprenyl)benzene-1,4-diol (R09737, EC 2.1.1.201). Catalysed by demethylmenaquinone methyltransferase / 2-methoxy-6-polyprenyl-1,4-benzoquinol methylase: ubiE.
  Cob(II)yrinate a,c diamide => Adenosyl cobyrinate a,c diamide. 2 ATP + 2 Cob(II)yrinate a,c diamide + [Reduced NADPH---hemoprotein reductase] <=> 2 Triphosphate + 2 Adenosyl cobyrinate a,c diamide + [Oxidized NADPH---hemoprotein reductase] (R12184, EC 2.5.1.17). Catalysed by cob(I)alamin adenosyltransferase: PFY12_05110.
  Dimethylbenzimidazole => N1-(5-Phospho-alpha-D-ribosyl)-5,6-dimethylbenzimidazole. Nicotinate D-ribonucleotide + Dimethylbenzimidazole <=> Nicotinate + N1-(5-Phospho-alpha-D-ribosyl)-5,6-dimethylbenzimidazole + H+ (R04148, EC 2.4.2.21). Catalysed by nicotinate-nucleotide--dimethylbenzimidazole phosphoribosyltransferase: cobT (PFY12_14860).
  N1-(5-Phospho-alpha-D-ribosyl)-5,6-dimethylbenzimidazole => alpha-Ribazole. N1-(5-Phospho-alpha-D-ribosyl)-5,6-dimethylbenzimidazole + H2O <=> alpha-Ribazole + Orthophosphate (R04594, EC 3.1.3.73). Catalysed by alpha-ribazole phosphatase: PFY12_14870.
  Adenosine-GDP-cobinamide + alpha-Ribazole => Cobamide coenzyme. Cobamide coenzyme + GMP <=> Adenosine-GDP-cobinamide + alpha-Ribazole (R05223, EC 2.7.8.26). Catalysed by adenosylcobinamide-GDP ribazoletransferase: PFY12_14865.
  Coproporphyrin III => Fe-coproporphyrin III. Fe-coproporphyrin III + 2 H+ <=> Coproporphyrin III + Fe2+ (R11329, EC 4.99.1.9). Catalysed by protoporphyrin/coproporphyrin ferrochelatase: hemH.
  D-Fructose 6-phosphate => D-Mannose 6-phosphate. D-Mannose 6-phosphate <=> D-Fructose 6-phosphate (R00772, EC 5.3.1.8). Catalysed by mannose-6-phosphate isomerase: PFY12_07610.
  GDP-mannose <=> GDP-L-galactose (R00889, EC 5.1.3.18). Catalysed by GDP-D-mannose 3', 5'-epimerase: PFY12_05265.
  UDP-glucose => UDP-glucuronate. UDP-glucose + H2O + 2 NAD+ <=> UDP-glucuronate + 2 NADH + 2 H+ (R00286, EC 1.1.1.22). Catalysed by UDPglucose 6-dehydrogenase: PFY12_10985.
  L-Gulonate => L-Gulono-1,4-lactone. L-Gulono-1,4-lactone + H2O <=> L-Gulonate (R02933, EC 3.1.1.17). Catalysed by gluconolactonase: PFY12_15400.
  2-Oxo-3-hydroxy-4-phosphobutanoate <=> O-Phospho-4-hydroxy-L-threonine. O-Phospho-4-hydroxy-L-threonine + 2-Oxoglutarate <=> 2-Oxo-3-hydroxy-4-phosphobutanoate + L-Glutamate (R05085, EC 2.6.1.52). Catalysed by phosphoserine aminotransferase: serC (PFY12_01185).
  3-Amino-2-oxopropyl phosphate => Pyridoxine phosphate. 3-Amino-2-oxopropyl phosphate + 1-Deoxy-D-xylulose 5-phosphate <=> Pyridoxine phosphate + Orthophosphate + 2 H2O (R05838, EC 2.6.99.2). Catalysed by pyridoxine 5-phosphate synthase: PFY12_04395.
  Pyridoxine phosphate => Pyridoxal phosphate. Pyridoxine phosphate + Oxygen <=> Hydrogen peroxide + Pyridoxal phosphate (R00278, EC 1.4.3.5). Catalysed by pyridoxamine 5'-phosphate oxidase: pdxH (PFY12_05770).
  Thiamine => Thiamin diphosphate. ATP + Thiamine <=> AMP + Thiamin diphosphate (R00619, EC 2.7.6.2). Catalysed by thiamine pyrophosphokinase: PFY12_05105.
  L-Glutamine => Carbamoyl phosphate. 2 ATP + L-Glutamine + HCO3- + H2O <=> 2 ADP + Orthophosphate + L-Glutamate + Carbamoyl phosphate (R00575, EC 6.3.5.5). Catalysed by carbamoyl-phosphate synthase large subunit: carB (PFY12_00485); carbamoyl-phosphate synthase small subunit: PFY12_00480.
  Carbamoyl phosphate => N-Carbamoyl-L-aspartate. Carbamoyl phosphate + L-Aspartate <=> Orthophosphate + N-Carbamoyl-L-aspartate (R01397, EC 2.1.3.2). Catalysed by aspartate carbamoyltransferase catalytic subunit: PFY12_00475.
  N-Carbamoyl-L-aspartate => (S)-Dihydroorotate. (S)-Dihydroorotate + H2O <=> N-Carbamoyl-L-aspartate (R01993, EC 3.5.2.3). Catalysed by dihydroorotase: PFY12_11695.
  (S)-Dihydroorotate => Orotate. (S)-Dihydroorotate + Quinone <=> Orotate + Hydroquinone (R01868, EC 1.3.5.2). Catalysed by dihydroorotate dehydrogenase: PFY12_10425.
  Orotate + 5-Phospho-alpha-D-ribose 1-diphosphate => Orotidine 5'-phosphate. Orotidine 5'-phosphate + Diphosphate <=> Orotate + 5-Phospho-alpha-D-ribose 1-diphosphate (R01870, EC 2.4.2.10). Catalysed by uridine monophosphate synthetase: pyrF (PFY12_06345).
  Orotidine 5'-phosphate => UMP. Orotidine 5'-phosphate <=> UMP + CO2 (R00965, EC 4.1.1.23). Catalysed by uridine monophosphate synthetase: pyrF.
  8-Amino-7-(carboxyamino)nonanoate => Dethiobiotin. 8-Amino-7-(carboxyamino)nonanoate + ATP <=> Dethiobiotin + ADP + Orthophosphate (R12934, EC 6.3.3.3). Catalysed by dethiobiotin synthetase: bioD.
  Chorismate => 4-Amino-4-deoxychorismate. Chorismate + L-Glutamine <=> 4-Amino-4-deoxychorismate + L-Glutamate (R01716, EC 2.6.1.85). Catalysed by para-aminobenzoate synthetase component I: PFY12_08915.
  4-Amino-4-deoxychorismate => 4-Aminobenzoate. 4-Amino-4-deoxychorismate <=> 4-Aminobenzoate + Pyruvate (R05553, EC 4.1.3.38). Catalysed by 4-amino-4-deoxychorismate lyase: PFY12_08920.
  GTP => 7,8-Dihydroneopterin 3'-triphosphate. GTP + H2O <=> 7,8-Dihydroneopterin 3'-triphosphate + Formate (R00424, EC 3.5.4.16). Catalysed by GTP cyclohydrolase IA: folE (PFY12_11565).
  7,8-Dihydroneopterin 3'-triphosphate => 6-Pyruvoyltetrahydropterin. 7,8-Dihydroneopterin 3'-triphosphate <=> 6-Pyruvoyltetrahydropterin + Triphosphate (R04286, EC 4.2.3.12). Catalysed by 6-pyruvoyltetrahydropterin/6-carboxytetrahydropterin synthase: PFY12_05945.
  4-Methyl-5-(2-phosphooxyethyl)thiazole + 4-Amino-5-hydroxymethyl-2-methylpyrimidine diphosphate => Thiamin monophosphate. 4-Amino-5-hydroxymethyl-2-methylpyrimidine diphosphate + 4-Methyl-5-(2-phosphooxyethyl)thiazole <=> Diphosphate + Thiamin monophosphate (R03223, EC 2.5.1.3). Catalysed by thiamine-phosphate pyrophosphorylase: thiE, PFY12_08345.
  NAD+ => NADP+. ATP + NAD+ <=> ADP + NADP+ (R00104, EC 2.7.1.23). Catalysed by NAD+ kinase: PFY12_09785.
  Dihydrofolate <=> Folate. Dihydrofolate + NAD+ <=> Folate + NADH + H+ (R02235, EC 1.5.1.3). Catalysed by dihydrofolate reductase: PFY12_12295.
  Folate => Tetrahydrofolate. Tetrahydrofolate + 2 NAD+ <=> Folate + 2 NADH + 2 H+ (R00937, EC 1.5.1.3). Catalysed by dihydrofolate reductase: PFY12_12295.
  Tetrahydrofolate <=> THF-L-glutamate. ATP + Tetrahydrofolate + L-Glutamate <=> ADP + Orthophosphate + THF-L-glutamate (R00942, EC 6.3.2.17). Catalysed by dihydrofolate synthase / folylpolyglutamate synthase: PFY12_09650.
  Folate => Tetrahydrofolate. Tetrahydrofolate + 2 NADP+ <=> Folate + 2 NADPH + 2 H+ (R00940, EC 1.5.1.3). Catalysed by dihydrofolate reductase: PFY12_12295.
  Dihydrofolate <=> Folate. Dihydrofolate + NADP+ <=> Folate + NADPH + H+ (R02236, EC 1.5.1.3). Catalysed by dihydrofolate reductase: PFY12_12295.
  UDP-glucuronate <=> UDP-D-galacturonate (R01385, EC 5.1.3.6). Catalysed by UDP-glucuronate 4-epimerase: PFY12_08980.
  4-Amino-5-hydroxymethyl-2-methylpyrimidine => 4-Amino-2-methyl-5-(phosphooxymethyl)pyrimidine. ATP + 4-Amino-5-hydroxymethyl-2-methylpyrimidine <=> ADP + 4-Amino-2-methyl-5-(phosphooxymethyl)pyrimidine (R03471, EC 2.7.1.49). Catalysed by hydroxymethylpyrimidine/phosphomethylpyrimidine kinase: PFY12_08340.
  Enzyme N6-(dihydrolipoyl)lysine <=> Enzyme N6-(lipoyl)lysine. Enzyme N6-(dihydrolipoyl)lysine + NAD+ <=> Enzyme N6-(lipoyl)lysine + NADH + H+ (R07618, EC 1.8.1.4). Catalysed by dihydrolipoyl dehydrogenase: lpdA (PFY12_02825), lpdA (PFY12_03855).
  L-Methionine => S-Adenosyl-L-methionine. Orthophosphate + Diphosphate + S-Adenosyl-L-methionine <=> ATP + L-Methionine + H2O (R00177, EC 2.5.1.6). Catalysed by S-adenosylmethionine synthetase: metK (PFY12_08230).
  Nicotinamide => Nicotinate. Nicotinamide + H2O <=> Nicotinate + Ammonia (R01268, EC 3.5.1.19). Catalysed by nicotinamidase/pyrazinamidase: pncA (PFY12_02080).
  Nicotinate => Nicotinate D-ribonucleotide. Nicotinate D-ribonucleotide + Diphosphate + ADP + Orthophosphate <=> Nicotinate + 5-Phospho-alpha-D-ribose 1-diphosphate + ATP + H2O + H+ (R01724, EC 6.3.4.21). Catalysed by nicotinate phosphoribosyltransferase: pncB (PFY12_11190).
  Cob(I)alamin => Cobamide coenzyme. ATP + Cob(I)alamin <=> Triphosphate + Cobamide coenzyme (R01492, EC 2.5.1.17). Catalysed by cob(I)alamin adenosyltransferase: PFY12_05110.
  3-(4-Hydroxyphenyl)pyruvate => Homogentisate. 3-(4-Hydroxyphenyl)pyruvate + Oxygen <=> Homogentisate + CO2 (R02521, EC 1.13.11.27). Catalysed by 4-hydroxyphenylpyruvate dioxygenase: hppD (PFY12_13460).
  L-Cysteine => [Enzyme]-S-sulfanylcysteine. [Enzyme]-cysteine + L-Cysteine <=> [Enzyme]-S-sulfanylcysteine + L-Alanine (R07460, EC 2.8.1.7). Catalysed by cysteine desulfurase: PFY12_14155.
  7,8-Dihydrobiopterin => Tetrahydrobiopterin. Tetrahydrobiopterin + NADP+ <=> 7,8-Dihydrobiopterin + NADPH + H+ (R11765, EC 1.5.1.3). Catalysed by dihydrofolate reductase: PFY12_12295.
  THF-polyglutamate <=> THF-polyglutamate. ATP + THF-polyglutamate(n) + L-Glutamate <=> ADP + Orthophosphate + THF-polyglutamate(n+1) (R04241, EC 6.3.2.17). Catalysed by dihydrofolate synthase / folylpolyglutamate synthase: PFY12_09650.

This pathway is Biosynthesis of cofactors - Chryseobacterium camelliae.
KEGG pathway ccab01240
Class: Pathway map

[Modules complete in this genome]
  Adenine ribonucleotide biosynthesis, IMP => ADP,ATP (M00049)
  Pyrimidine ribonucleotide biosynthesis, UMP => UDP/UTP,CDP/CTP (M00052)
  NAD biosynthesis, aspartate => quinolinate => NAD (M00115)
  Coenzyme A biosynthesis, pantothenate => CoA (M00120)
  Heme biosynthesis, plants and bacteria, glutamate => heme (M00121)
  Biotin biosynthesis, pimeloyl-ACP/CoA => biotin (M00123)
  Lipoic acid biosynthesis, plants and bacteria, octanoyl-ACP => dihydrolipoyl-E2/H (M00881)
